Organism: Homo sapiens
Category: Metabolic

Description
A triglyceride (TG, triacylglycerol, TAG, or triacylglyceride) is an ester derived from glycerol and three fatty acids. Triglycerides are the main constituents of body fat in humans and other animals, as well as vegetable fat. They are also present in the blood to enable the bidirectional transference of adipose fat and blood glucose from the liver, and are a major component of human skin oils. (Wikipedia) De novo biosynthesis of triglycerides is also known as the phosphatidic acid pathway, and it is mainly associated with the liver and adipose tissue. All membrane-localized enzymes are coloured dark green in the image. First, dihydroxyacetone phosphate (or glycerone phosphate) from glycolysis is used by the cytosolic enzyme glycerol-3-phosphate dehydrogenase [NAD(+)] to synthesize sn-glycerol 3-phosphate. Second, the mitochondrial outer membrane enzyme glycerol-3-phosphate acyltransferase esterifies an acyl-group to the sn-1 position of sn-glycerol 3-phosphate to form 1-acyl-sn-glycerol 3-phosphate (lysophosphatidic acid or LPA). The next three steps are localized to the endoplasmic reticulum membrane. The enzyme 1-acyl-sn-glycerol-3-phosphate acyltransferase converts LPA into phosphatidic acid (1,2-diacyl-sn-glycerol 3-phosphate) by esterifying an acyl-group to the sn-2 position of the glycerol backbone. Next, magnesium-dependent phosphatidate phosphatase catalyzes the conversion of phosphatidic acid into diacylglycerol. Last, the enzyme diacylglycerol O-acyltransferase synthesizes triacylglycerol from diacylglycerol and a fatty acyl-CoA.

Proteins
Glycerol-3-phosphate acyltransferase 1, mitochondrial (GPAM, Q9HCL2); Glycerol-3-phosphate dehydrogenase [NAD(+)], cytoplasmic (GPD1, P21695); 1-acyl-sn-glycerol-3-phosphate acyltransferase alpha (AGPAT1, Q99943); Diacylglycerol O-acyltransferase 1 (DGAT1, O75907); Phosphatidate phosphatase LPIN1 (LPIN1, Q14693)

Metabolites
Coenzyme A; DG(21:0/i-19:0/0:0); Dihydroxyacetone phosphate; Eicosanoyl-CoA; Glycerol 3-phosphate; Heneicosanoyl-CoA; Hydrogen Ion; Isononadecanoyl-CoA; LPA(21:0/0:0); NAD; NADH; PA(21:0/i-19:0); Phosphate; TG(21:0/i-19:0/20:0); Water

Reactions and transport
1. NADH + Dihydroxyacetone phosphate + Hydrogen Ion => NAD + Glycerol 3-phosphate; catalyst: Glycerol-3-phosphate dehydrogenase [NAD(+)], cytoplasmic (GPD1)
2. Heneicosanoyl-CoA + Glycerol 3-phosphate => Coenzyme A + LPA(21:0/0:0); catalyst: Glycerol-3-phosphate acyltransferase 1, mitochondrial (GPAM)
3. LPA(21:0/0:0) + Isononadecanoyl-CoA => Coenzyme A + PA(21:0/i-19:0); catalyst: 1-acyl-sn-glycerol-3-phosphate acyltransferase alpha (AGPAT1)
4. Water + PA(21:0/i-19:0) => DG(21:0/i-19:0/0:0) + Phosphate; catalyst: Phosphatidate phosphatase LPIN1 (LPIN1)
5. Eicosanoyl-CoA + DG(21:0/i-19:0/0:0) => Coenzyme A + TG(21:0/i-19:0/20:0); catalyst: Diacylglycerol O-acyltransferase 1 (DGAT1)

Linked pathways
Glycolysis via Dihydroxyacetone phosphate

References
PMID 18238778, PMID 21873652, PMID 16214399, PMID 8944226, PMID 24549054, PMID 7772607, PMID 14702039, PMID 17974005

Pathway: De Novo Triacylglycerol Biosynthesis TG(21:0/i-19:0/20:0) (SMP0035875, PW036777)